Pathway: Biosynthesis of cofactors - Neptunomonas japonica (part 1 of 2)
KEGG pathway njp01240
Organism: Neptunomonas japonica (Prokaryotes > Bacteria > other Gammaproteobacteria > Neptunomonas)
Projected from a reference pathway through KEGG orthologs, so not all of it need apply to this organism.
Only part of this genome's gene assignments is listed here.
Class: Pathway map

Heme biosynthesis, plants and bacteria, glutamate => heme (module M00121, complete in this genome):
1. L-Glutamate => L-Glutamyl-tRNA(Glu). tRNA(Glu) + L-Glutamate + ATP <=> L-Glutamyl-tRNA(Glu) + Diphosphate + AMP (R05578, EC 6.1.1.17). Catalysed by glutamyl-tRNA synthetase: gltX (NEJAP_1218).
2. L-Glutamyl-tRNA(Glu) => (S)-4-Amino-5-oxopentanoate. L-Glutamyl-tRNA(Glu) + NADPH + H+ <=> (S)-4-Amino-5-oxopentanoate + tRNA(Glu) + NADP+ (R04109, EC 1.2.1.70). Catalysed by glutamyl-tRNA reductase: hemA (NEJAP_3227).
3. (S)-4-Amino-5-oxopentanoate => 5-Aminolevulinate. 5-Aminolevulinate <=> (S)-4-Amino-5-oxopentanoate (R02272, EC 5.4.3.8). Catalysed by glutamate-1-semialdehyde 2,1-aminomutase: hemL (NEJAP_3590).
4. 5-Aminolevulinate => Porphobilinogen. 2 5-Aminolevulinate <=> Porphobilinogen + 2 H2O (R00036, EC 4.2.1.24). Catalysed by porphobilinogen synthase: hemB (NEJAP_0174).
5. Porphobilinogen => Hydroxymethylbilane. 4 Porphobilinogen + H2O <=> Hydroxymethylbilane + 4 Ammonia (R00084, EC 2.5.1.61). Catalysed by hydroxymethylbilane synthase: hemC (NEJAP_3462).
6. Hydroxymethylbilane => Uroporphyrinogen III. Hydroxymethylbilane <=> Uroporphyrinogen III + H2O (R03165, EC 4.2.1.75). Catalysed by uroporphyrinogen-III synthase: hemD (NEJAP_3463).
7. Uroporphyrinogen III => Coproporphyrinogen III. Uroporphyrinogen III <=> Coproporphyrinogen III + 4 CO2 (R03197, EC 4.1.1.37). Catalysed by uroporphyrinogen decarboxylase: hemE (NEJAP_0378).
8. Coproporphyrinogen III => Protoporphyrinogen IX. Coproporphyrinogen III + Oxygen <=> Protoporphyrinogen IX + 2 CO2 + 2 H2O (R03220, EC 1.3.3.3). Catalysed by coproporphyrinogen III oxidase: hemF (NEJAP_0025). Alternatively: Coproporphyrinogen III + 2 S-Adenosyl-L-methionine <=> Protoporphyrinogen IX + 2 CO2 + 2 L-Methionine + 2 5'-Deoxyadenosine (R06895, EC 1.3.98.3). Catalysed by oxygen-independent coproporphyrinogen III oxidase: NEJAP_1258.
9. Protoporphyrinogen IX => Protoporphyrin. Protoporphyrinogen IX + 3 Acceptor <=> Protoporphyrin + 3 Reduced acceptor (R12605, EC 1.3.99.-). Catalysed by protoporphyrinogen IX oxidase: NEJAP_0340.
10. Protoporphyrin => Heme. Protoporphyrin + Fe2+ <=> Heme + 2 H+ (R00310, EC 4.98.1.1). Catalysed by protoporphyrin/coproporphyrin ferrochelatase: NEJAP_0139, NEJAP_3001.

Cobalamin biosynthesis, cobyrinate a,c-diamide => cobalamin (module M00122, complete in this genome):
1. Cob(II)yrinate a,c diamide => Adenosyl cobyrinate a,c diamide. 2 ATP + 2 Cob(II)yrinate a,c diamide + [Reduced NADPH---hemoprotein reductase] <=> 2 Triphosphate + 2 Adenosyl cobyrinate a,c diamide + [Oxidized NADPH---hemoprotein reductase] (R12184, EC 2.5.1.17). Catalysed by cob(I)alamin adenosyltransferase: NEJAP_2745; cob(I)alamin adenosyltransferase: cobO (NEJAP_1824).
2. Adenosyl cobyrinate a,c diamide => Adenosyl cobyrinate hexaamide. Adenosyl cobyrinate a,c diamide + 4 L-Glutamine + 4 ATP + 4 H2O <=> Adenosyl cobyrinate hexaamide + 4 L-Glutamate + 4 Orthophosphate + 4 ADP (R05225, EC 6.3.5.10). Catalysed by adenosylcobyric acid synthase: cobQ (NEJAP_1828).
3. Adenosyl cobyrinate hexaamide => Adenosyl cobinamide. ATP + Adenosyl cobyrinate hexaamide + (R)-1-Aminopropan-2-ol <=> ADP + Orthophosphate + Adenosyl cobinamide (R07302, EC 6.3.1.10). Catalysed by cobalamin biosynthesis protein CobC: cobC1 (NEJAP_1827); adenosylcobinamide-phosphate synthase: cbiB (NEJAP_1826).
4. Adenosyl cobinamide => Adenosyl cobinamide phosphate. Adenosyl cobinamide + ATP <=> Adenosyl cobinamide phosphate + ADP (R05221, EC 2.7.1.156). Catalysed by adenosylcobinamide kinase / adenosylcobinamide-phosphate guanylyltransferase: cobP (NEJAP_1829). Alternatively: Adenosyl cobinamide + GTP <=> Adenosyl cobinamide phosphate + GDP (R06558, EC 2.7.1.156). Catalysed by adenosylcobinamide kinase / adenosylcobinamide-phosphate guanylyltransferase: cobP.
Alternative to steps 3-4: Adenosyl cobyrinate hexaamide => Adenosyl cobinamide phosphate. Adenosyl cobyrinate hexaamide + D-1-Aminopropan-2-ol O-phosphate + ATP <=> Adenosyl cobinamide phosphate + ADP + Orthophosphate (R06529, EC 6.3.1.10). Catalysed by cobalamin biosynthesis protein CobC: cobC1; adenosylcobinamide-phosphate synthase: cbiB.
5. Adenosyl cobinamide phosphate => Adenosine-GDP-cobinamide. Adenosyl cobinamide phosphate + GTP <=> Adenosine-GDP-cobinamide + Diphosphate (R05222, EC 2.7.7.62). Catalysed by adenosylcobinamide kinase / adenosylcobinamide-phosphate guanylyltransferase: cobP.
6. New starting compound: Dimethylbenzimidazole => N1-(5-Phospho-alpha-D-ribosyl)-5,6-dimethylbenzimidazole. Nicotinate D-ribonucleotide + Dimethylbenzimidazole <=> Nicotinate + N1-(5-Phospho-alpha-D-ribosyl)-5,6-dimethylbenzimidazole + H+ (R04148, EC 2.4.2.21). Catalysed by nicotinate-nucleotide--dimethylbenzimidazole phosphoribosyltransferase: cobU (NEJAP_1830).
7. N1-(5-Phospho-alpha-D-ribosyl)-5,6-dimethylbenzimidazole => alpha-Ribazole. N1-(5-Phospho-alpha-D-ribosyl)-5,6-dimethylbenzimidazole + H2O <=> alpha-Ribazole + Orthophosphate (R04594, EC 3.1.3.73). Catalysed by alpha-ribazole phosphatase: cobC2 (NEJAP_1831).
8. Adenosine-GDP-cobinamide + alpha-Ribazole => Cobamide coenzyme. Cobamide coenzyme + GMP <=> Adenosine-GDP-cobinamide + alpha-Ribazole (R05223, EC 2.7.8.26). Catalysed by adenosylcobinamide-GDP ribazoletransferase: cobV (NEJAP_1832).

Pimeloyl-ACP biosynthesis, BioC-BioH pathway, malonyl-ACP => pimeloyl-ACP (module M00572, complete in this genome):
1. Malonyl-[acyl-carrier protein] => Malonyl-[acp] methyl ester. S-Adenosyl-L-methionine + Malonyl-[acyl-carrier protein] <=> S-Adenosyl-L-homocysteine + Malonyl-[acp] methyl ester (R09543, EC 2.1.1.197). Catalysed by malonyl-CoA O-methyltransferase: bioC (NEJAP_0858).
2. Malonyl-[acp] methyl ester => 3-Ketoglutaryl-[acp] methyl ester. Malonyl-[acp] methyl ester + Malonyl-[acyl-carrier protein] <=> 3-Ketoglutaryl-[acp] methyl ester + CO2 + Acyl-carrier protein (R10115, EC 2.3.1.179, 2.3.1.41). Catalysed by 3-oxoacyl-[acyl-carrier-protein] synthase I: fabB (NEJAP_3379); 3-oxoacyl-[acyl-carrier-protein] synthase II: fabF (NEJAP_1355).
3. 3-Ketoglutaryl-[acp] methyl ester => 3-Hydroxyglutaryl-[acp] methyl ester. 3-Ketoglutaryl-[acp] methyl ester + NADPH + H+ <=> 3-Hydroxyglutaryl-[acp] methyl ester + NADP+ (R10116, EC 1.1.1.100). Catalysed by 3-oxoacyl-[acyl-carrier protein] reductase: fabG (NEJAP_1353), NEJAP_2733.
4. 3-Hydroxyglutaryl-[acp] methyl ester => Enoylglutaryl-[acp] methyl ester. 3-Hydroxyglutaryl-[acp] methyl ester <=> Enoylglutaryl-[acp] methyl ester + H2O (R10117, EC 4.2.1.59). Catalysed by 3-hydroxyacyl-[acyl-carrier-protein] dehydratase: fabZ (NEJAP_0582).
5. Enoylglutaryl-[acp] methyl ester => Glutaryl-[acp] methyl ester. Enoylglutaryl-[acp] methyl ester + NADPH + H+ <=> Glutaryl-[acp] methyl ester + NADP+ (R10118, EC 1.3.1.10). Catalysed by enoyl-[acyl-carrier protein] reductase I: fabI (NEJAP_3582).
6. Glutaryl-[acp] methyl ester => 3-Ketopimeloyl-[acp] methyl ester. Glutaryl-[acp] methyl ester + Malonyl-[acyl-carrier protein] <=> 3-Ketopimeloyl-[acp] methyl ester + CO2 + Acyl-carrier protein (R10119, EC 2.3.1.179, 2.3.1.41). Catalysed by 3-oxoacyl-[acyl-carrier-protein] synthase I: fabB; 3-oxoacyl-[acyl-carrier-protein] synthase II: fabF.
7. 3-Ketopimeloyl-[acp] methyl ester => 3-Hydroxypimeloyl-[acp] methyl ester. 3-Ketopimeloyl-[acp] methyl ester + NADPH + H+ <=> 3-Hydroxypimeloyl-[acp] methyl ester + NADP+ (R10120, EC 1.1.1.100). Catalysed by 3-oxoacyl-[acyl-carrier protein] reductase: fabG, NEJAP_2733.
8. 3-Hydroxypimeloyl-[acp] methyl ester => Enoylpimeloyl-[acp] methyl ester. 3-Hydroxypimeloyl-[acp] methyl ester <=> Enoylpimeloyl-[acp] methyl ester + H2O (R10121, EC 4.2.1.59). Catalysed by 3-hydroxyacyl-[acyl-carrier-protein] dehydratase: fabZ.
9. Enoylpimeloyl-[acp] methyl ester => Pimeloyl-[acyl-carrier protein] methyl ester. Enoylpimeloyl-[acp] methyl ester + NADPH + H+ <=> Pimeloyl-[acyl-carrier protein] methyl ester + NADP+ (R10122, EC 1.3.1.10). Catalysed by enoyl-[acyl-carrier protein] reductase I: fabI.
10. Pimeloyl-[acyl-carrier protein] methyl ester => Pimeloyl-[acyl-carrier protein]. Pimeloyl-[acyl-carrier protein] methyl ester + H2O <=> Pimeloyl-[acyl-carrier protein] + Methanol (R09725, EC 3.1.1.85). Catalysed by pimeloyl-[acyl-carrier protein] methyl ester esterase: bioH (NEJAP_0857).

Riboflavin biosynthesis, plants and bacteria, GTP => riboflavin/FMN/FAD (module M00125, complete in this genome):
1. GTP => 2,5-Diamino-6-(5-phospho-D-ribosylamino)pyrimidin-4(3H)-one. GTP + 4 H2O <=> Formate + 2,5-Diamino-6-(5-phospho-D-ribosylamino)pyrimidin-4(3H)-one + 2 Orthophosphate (R00425, EC 3.5.4.25). Catalysed by GTP cyclohydrolase II: ribA (NEJAP_0399); 3,4-dihydroxy 2-butanone 4-phosphate synthase / GTP cyclohydrolase II: ribBA (NEJAP_0390).
2. 2,5-Diamino-6-(5-phospho-D-ribosylamino)pyrimidin-4(3H)-one => 5-Amino-6-(5'-phosphoribosylamino)uracil. 2,5-Diamino-6-(5-phospho-D-ribosylamino)pyrimidin-4(3H)-one + H2O <=> 5-Amino-6-(5'-phosphoribosylamino)uracil + Ammonia (R03459, EC 3.5.4.26). Catalysed by diaminohydroxyphosphoribosylaminopyrimidine deaminase / 5-amino-6-(5-phosphoribosylamino)uracil reductase: ribD (NEJAP_0388).
3. 5-Amino-6-(5'-phosphoribosylamino)uracil => 5-Amino-6-(5'-phospho-D-ribitylamino)uracil. 5-Amino-6-(5'-phospho-D-ribitylamino)uracil + NADP+ <=> 5-Amino-6-(5'-phosphoribosylamino)uracil + NADPH + H+ (R03458, EC 1.1.1.193). Catalysed by diaminohydroxyphosphoribosylaminopyrimidine deaminase / 5-amino-6-(5-phosphoribosylamino)uracil reductase: ribD.
4. 5-Amino-6-(5'-phospho-D-ribitylamino)uracil => 5-Amino-6-(1-D-ribitylamino)uracil. 5-Amino-6-(5'-phospho-D-ribitylamino)uracil + H2O <=> 5-Amino-6-(1-D-ribitylamino)uracil + Orthophosphate (R07280, EC 3.1.3.104). Catalysed by FMN hydrolase / 5-amino-6-(5-phospho-D-ribitylamino)uracil phosphatase: NEJAP_0270.
5. New starting compound: D-Ribulose 5-phosphate => L-3,4-Dihydroxybutan-2-one 4-phosphate. D-Ribulose 5-phosphate <=> L-3,4-Dihydroxybutan-2-one 4-phosphate + Formate (R07281, EC 4.1.99.12). Catalysed by 3,4-dihydroxy 2-butanone 4-phosphate synthase / GTP cyclohydrolase II: ribBA.
6. 5-Amino-6-(1-D-ribitylamino)uracil + L-3,4-Dihydroxybutan-2-one 4-phosphate => 6,7-Dimethyl-8-(D-ribityl)lumazine. 5-Amino-6-(1-D-ribitylamino)uracil + L-3,4-Dihydroxybutan-2-one 4-phosphate <=> 6,7-Dimethyl-8-(D-ribityl)lumazine + 2 H2O + Orthophosphate (R04457, EC 2.5.1.78). Catalysed by 6,7-dimethyl-8-ribityllumazine synthase: NEJAP_0391, NEJAP_1300.
7. 6,7-Dimethyl-8-(D-ribityl)lumazine => Riboflavin. 2 6,7-Dimethyl-8-(D-ribityl)lumazine <=> Riboflavin + 5-Amino-6-(1-D-ribitylamino)uracil (R00066, EC 2.5.1.9). Catalysed by riboflavin synthase: NEJAP_0389, NEJAP_2284.
8. Riboflavin => FMN. ATP + Riboflavin <=> ADP + FMN (R00549, EC 2.7.1.26). Catalysed by riboflavin kinase / FMN adenylyltransferase: ribF (NEJAP_3370).
9. FMN => FAD. ATP + FMN <=> Diphosphate + FAD (R00161, EC 2.7.7.2). Catalysed by riboflavin kinase / FMN adenylyltransferase: ribF.

Ubiquinone biosynthesis, prokaryotes, chorismate (+ polyprenyl-PP) => ubiquinol (module M00117, complete in this genome):
1. Chorismate <=> 4-Hydroxybenzoate. 4-Hydroxybenzoate + Pyruvate <=> Chorismate (R01302, EC 4.1.3.40). Catalysed by chorismate lyase: ubiC (NEJAP_3655).
2. 4-Hydroxybenzoate + all-trans-Polyprenyl diphosphate => 4-Hydroxy-3-polyprenylbenzoate. all-trans-Polyprenyl diphosphate + 4-Hydroxybenzoate <=> 4-Hydroxy-3-polyprenylbenzoate + Diphosphate (R05000, EC 2.5.1.39). Catalysed by 4-hydroxybenzoate polyprenyltransferase: ubiA (NEJAP_3656).
3. 4-Hydroxy-3-polyprenylbenzoate => 2-Polyprenylphenol. 2-Polyprenylphenol + CO2 <=> 4-Hydroxy-3-polyprenylbenzoate (R04985, EC 4.1.1.98). Catalysed by 4-hydroxy-3-polyprenylbenzoate decarboxylase: ubiD (NEJAP_3468); flavin prenyltransferase: ubiX (NEJAP_2885).
4. 2-Polyprenylphenol => 2-Polyprenyl-6-hydroxyphenol. 2-Polyprenylphenol + NADPH + H+ + Oxygen <=> 2-Polyprenyl-6-hydroxyphenol + NADP+ + H2O (R08768, EC 1.14.13.240). Catalysed by 2-polyprenylphenol 6-hydroxylase: NEJAP_3449.
5. 2-Polyprenyl-6-hydroxyphenol => 2-Polyprenyl-6-methoxyphenol. 2-Polyprenyl-6-hydroxyphenol + S-Adenosyl-L-methionine <=> 2-Polyprenyl-6-methoxyphenol + S-Adenosyl-L-homocysteine (R08769, EC 2.1.1.222). Catalysed by 2-polyprenyl-6-hydroxyphenyl methylase / 3-demethylubiquinone-9 3-methyltransferase: ubiG (NEJAP_0882).
6. 2-Polyprenyl-6-methoxyphenol => 2-Methoxy-6-all-trans-polyprenyl-1,4-benzoquinol. 2-Polyprenyl-6-methoxyphenol + Oxygen <=> 2-Methoxy-6-all-trans-polyprenyl-1,4-benzoquinol + H2O (R12658, EC 1.14.13.-). Catalysed by 2-octaprenyl-6-methoxyphenol hydroxylase: ubiH (NEJAP_3450).
7. 2-Methoxy-6-all-trans-polyprenyl-1,4-benzoquinol => 5-Methoxy-2-methyl-3-(all-trans-polyprenyl)benzene-1,4-diol. S-Adenosyl-L-methionine + 2-Methoxy-6-all-trans-polyprenyl-1,4-benzoquinol <=> S-Adenosyl-L-homocysteine + 5-Methoxy-2-methyl-3-(all-trans-polyprenyl)benzene-1,4-diol (R09737, EC 2.1.1.201). Catalysed by demethylmenaquinone methyltransferase / 2-methoxy-6-polyprenyl-1,4-benzoquinol methylase: ubiE (NEJAP_0342).
8. 5-Methoxy-2-methyl-3-(all-trans-polyprenyl)benzene-1,4-diol => 3-Demethylubiquinol. 5-Methoxy-2-methyl-3-(all-trans-polyprenyl)benzene-1,4-diol + Reduced acceptor + Oxygen <=> 3-Demethylubiquinol + Acceptor + H2O (R12067, EC 1.14.99.60). Catalysed by 3-demethoxyubiquinol 3-hydroxylase: NEJAP_1801.
9. 3-Demethylubiquinol => Ubiquinol. S-Adenosyl-L-methionine + 3-Demethylubiquinol <=> S-Adenosyl-L-homocysteine + Ubiquinol (R12657, EC 2.1.1.64). Catalysed by 2-polyprenyl-6-hydroxyphenyl methylase / 3-demethylubiquinone-9 3-methyltransferase: ubiG.

Siroheme biosynthesis, glutamyl-tRNA => siroheme (module M00846, complete in this genome):
1. L-Glutamyl-tRNA(Glu) => (S)-4-Amino-5-oxopentanoate. Reaction R04109 (hemA), as in step 2 of module M00121.
2. (S)-4-Amino-5-oxopentanoate => 5-Aminolevulinate. Reaction R02272 (hemL), as in step 3 of module M00121.
3. 5-Aminolevulinate => Porphobilinogen. Reaction R00036 (hemB), as in step 4 of module M00121.
4. Porphobilinogen => Hydroxymethylbilane. Reaction R00084 (hemC), as in step 5 of module M00121.
5. Hydroxymethylbilane => Uroporphyrinogen III. Reaction R03165 (hemD), as in step 6 of module M00121.
6. Uroporphyrinogen III => Precorrin 2. 2 S-Adenosyl-L-methionine + Uroporphyrinogen III <=> 2 S-Adenosyl-L-homocysteine + Precorrin 2 (R03194, EC 2.1.1.107). Catalysed by uroporphyrin-III C-methyltransferase / precorrin-2 dehydrogenase / sirohydrochlorin ferrochelatase: cysG (NEJAP_1035); uroporphyrin-III C-methyltransferase: hemX (NEJAP_3464).
7. Precorrin 2 => Sirohydrochlorin. Precorrin 2 + NAD+ <=> Sirohydrochlorin + NADH + H+ (R03947, EC 1.3.1.76). Catalysed by uroporphyrin-III C-methyltransferase / precorrin-2 dehydrogenase / sirohydrochlorin ferrochelatase: cysG.
8. Sirohydrochlorin => Siroheme. Siroheme + 2 H+ <=> Fe2+ + Sirohydrochlorin (R02864, EC 4.99.1.4). Catalysed by uroporphyrin-III C-methyltransferase / precorrin-2 dehydrogenase / sirohydrochlorin ferrochelatase: cysG.

Pyridoxal phosphate biosynthesis, erythrose-4P => pyridoxal-P (module M00124, complete in this genome):
1. D-Erythrose 4-phosphate <=> 4-Phospho-D-erythronate. D-Erythrose 4-phosphate + NAD+ + H2O <=> 4-Phospho-D-erythronate + NADH + H+ (R01825, EC 1.2.1.72). Catalysed by D-erythrose 4-phosphate dehydrogenase: NEJAP_0293.
2. 4-Phospho-D-erythronate <=> 2-Oxo-3-hydroxy-4-phosphobutanoate. 4-Phospho-D-erythronate + NAD+ <=> 2-Oxo-3-hydroxy-4-phosphobutanoate + NADH + H+ (R04210, EC 1.1.1.290). Catalysed by erythronate-4-phosphate dehydrogenase: pdxB (NEJAP_1243).
3. 2-Oxo-3-hydroxy-4-phosphobutanoate <=> O-Phospho-4-hydroxy-L-threonine. O-Phospho-4-hydroxy-L-threonine + 2-Oxoglutarate <=> 2-Oxo-3-hydroxy-4-phosphobutanoate + L-Glutamate (R05085, EC 2.6.1.52). Catalysed by phosphoserine aminotransferase: serC (NEJAP_0884).
4. O-Phospho-4-hydroxy-L-threonine => 2-Amino-3-oxo-4-phosphonooxybutyrate. O-Phospho-4-hydroxy-L-threonine + NAD+ <=> 2-Amino-3-oxo-4-phosphonooxybutyrate + NADH + H+ (R05681, EC 1.1.1.262). Catalysed by 4-hydroxythreonine-4-phosphate dehydrogenase: pdxA (NEJAP_0778).
5. 2-Amino-3-oxo-4-phosphonooxybutyrate => 3-Amino-2-oxopropyl phosphate. 2-Amino-3-oxo-4-phosphonooxybutyrate <=> 3-Amino-2-oxopropyl phosphate + CO2 (R07406, EC 1.1.1.262). Catalysed by 4-hydroxythreonine-4-phosphate dehydrogenase: pdxA.
6. 3-Amino-2-oxopropyl phosphate => Pyridoxine phosphate. 3-Amino-2-oxopropyl phosphate + 1-Deoxy-D-xylulose 5-phosphate <=> Pyridoxine phosphate + Orthophosphate + 2 H2O (R05838, EC 2.6.99.2). Catalysed by pyridoxine 5-phosphate synthase: pdxJ (NEJAP_3016).
7. Pyridoxine phosphate => Pyridoxal phosphate. Pyridoxine phosphate + Oxygen <=> Hydrogen peroxide + Pyridoxal phosphate (R00278, EC 1.4.3.5). Catalysed by pyridoxamine 5'-phosphate oxidase: pdxH (NEJAP_3117).

Pyrimidine ribonucleotide biosynthesis, UMP => UDP/UTP,CDP/CTP (module M00052, complete in this genome):
1. UMP <=> UDP. ATP + UMP <=> ADP + UDP (R00158, EC 2.7.4.22). Catalysed by uridylate kinase: pyrH (NEJAP_0574).
2. UDP <=> UTP. ATP + UDP <=> ADP + UTP (R00156, EC 2.7.4.6). Catalysed by nucleoside-diphosphate kinase: ndk (NEJAP_3036).
3. UTP => CTP. ATP + UTP + Ammonia <=> ADP + Orthophosphate + CTP (R00571, EC 6.3.4.2). Catalysed by CTP synthase: pyrG (NEJAP_0590). Alternatively: ATP + UTP + L-Glutamine + H2O <=> ADP + Orthophosphate + CTP + L-Glutamate (R00573, EC 6.3.4.2). Catalysed by CTP synthase: pyrG.
4. CTP <=> CDP. ATP + CDP <=> ADP + CTP (R00570, EC 2.7.4.6). Catalysed by nucleoside-diphosphate kinase: ndk.

NAD biosynthesis, aspartate => quinolinate => NAD (module M00115, complete in this genome):
1. L-Aspartate => Iminoaspartate. L-Aspartate + Oxygen <=> Iminoaspartate + Hydrogen peroxide (R00481, EC 1.4.3.16). Catalysed by L-aspartate oxidase: nadB (NEJAP_3027).
2. Iminoaspartate => Quinolinate. Quinolinate + 2 H2O + Orthophosphate <=> Iminoaspartate + Glycerone phosphate (R04292, EC 2.5.1.72). Catalysed by quinolinate synthase: nadA (NEJAP_1513).
3. Quinolinate => Nicotinate D-ribonucleotide. Nicotinate D-ribonucleotide + Diphosphate + CO2 <=> Quinolinate + 5-Phospho-alpha-D-ribose 1-diphosphate (R03348, EC 2.4.2.19). Catalysed by nicotinate-nucleotide pyrophosphorylase (carboxylating): nadC (NEJAP_0978).
4. Nicotinate D-ribonucleotide => Deamino-NAD+. ATP + Nicotinate D-ribonucleotide <=> Diphosphate + Deamino-NAD+ (R03005, EC 2.7.7.18). Catalysed by nicotinate-nucleotide adenylyltransferase: nadD (NEJAP_0501).
5. Deamino-NAD+ => NAD+. ATP + Deamino-NAD+ + Ammonia <=> AMP + Diphosphate + NAD+ (R00189, EC 6.3.1.5). Catalysed by NAD+ synthase: nadE (NEJAP_3357).

Coenzyme A biosynthesis, pantothenate => CoA (module M00120, complete in this genome):
1. Pantothenate => D-4'-Phosphopantothenate. ATP + Pantothenate <=> ADP + D-4'-Phosphopantothenate (R03018, EC 2.7.1.33). Catalysed by type III pantothenate kinase: coaX (NEJAP_3431).
2. D-4'-Phosphopantothenate => (R)-4'-Phosphopantothenoyl-L-cysteine. CTP + D-4'-Phosphopantothenate + L-Cysteine <=> CMP + Diphosphate + (R)-4'-Phosphopantothenoyl-L-cysteine (R04231, EC 6.3.2.5). Catalysed by phosphopantothenoylcysteine decarboxylase / phosphopantothenate---cysteine ligase: coaBC (NEJAP_3307).
3. (R)-4'-Phosphopantothenoyl-L-cysteine => Pantetheine 4'-phosphate. (R)-4'-Phosphopantothenoyl-L-cysteine <=> Pantetheine 4'-phosphate + CO2 (R03269, EC 4.1.1.36). Catalysed by phosphopantothenoylcysteine decarboxylase / phosphopantothenate---cysteine ligase: coaBC.
4. Pantetheine 4'-phosphate => Dephospho-CoA. ATP + Pantetheine 4'-phosphate <=> Diphosphate + Dephospho-CoA (R03035, EC 2.7.7.3). Catalysed by pantetheine-phosphate adenylyltransferase: coaD (NEJAP_0200).
5. Dephospho-CoA => CoA. ATP + Dephospho-CoA <=> ADP + CoA (R00130, EC 2.7.1.24). Catalysed by dephospho-CoA kinase: coaE (NEJAP_0970).

Biotin biosynthesis, pimeloyl-ACP/CoA => biotin (module M00123, complete in this genome):
1. Pimeloyl-[acyl-carrier protein] => 8-Amino-7-oxononanoate. Pimeloyl-[acyl-carrier protein] + L-Alanine <=> 8-Amino-7-oxononanoate + Acyl-carrier protein + CO2 (R10124, EC 2.3.1.47). Catalysed by 8-amino-7-oxononanoate synthase: NEJAP_0856, NEJAP_2302.
2. New starting compound: Pimeloyl-CoA => 8-Amino-7-oxononanoate. Pimeloyl-CoA + L-Alanine <=> 8-Amino-7-oxononanoate + CoA + CO2 (R03210, EC 2.3.1.47). Catalysed by 8-amino-7-oxononanoate synthase: NEJAP_0856, NEJAP_2302.
3. 8-Amino-7-oxononanoate => 7,8-Diaminononanoate. S-Adenosyl-L-methionine + 8-Amino-7-oxononanoate <=> S-Adenosyl-4-methylthio-2-oxobutanoate + 7,8-Diaminononanoate (R03231, EC 2.6.1.62). Catalysed by adenosylmethionine---8-amino-7-oxononanoate aminotransferase: bioA (NEJAP_0849).
4. 7,8-Diaminononanoate => Dethiobiotin. ATP + 7,8-Diaminononanoate + CO2 <=> ADP + Orthophosphate + Dethiobiotin (R03182, EC 6.3.3.3). Catalysed by dethiobiotin synthetase: bioD (NEJAP_0859).
